NP_bin_60_pep (JianfengLiu1/Biohydrogen_GEMs_iMeta): Glycine and Serine Metabolism
Organism: an organism or community that the file does not name
11 reactions and 10 genes.
The model file names no subsystems; reactions are grouped by the subsystem or pathway that their identifiers have in BiGG, VMH, KEGG or MetaCyc, so a group may be only a fragment of its pathway.

reaction | equation | compartment | EC | gene rule | PMID
DSERDHr: D-serine dehydrogenase | Nicotinamide adenine dinucleotide phosphate + D-Serine <-> 2-Aminomalonate semialdehyde + H+ + Nicotinamide adenine dinucleotide phosphate - reduced | cytosol | - | NP_bin_60_GM001374 | -
LSERDHr: L-serine dehydrogenase | Nicotinamide adenine dinucleotide phosphate + L-Serine <-> 2-Aminomalonate semialdehyde + H+ + Nicotinamide adenine dinucleotide phosphate - reduced | cytosol | 1.1.1.276 | NP_bin_60_GM001374 | -
PGCD: Phosphoglycerate dehydrogenase | 3-Phospho-D-glycerate + Nicotinamide adenine dinucleotide -> 3-Phosphohydroxypyruvate + H+ + Nicotinamide adenine dinucleotide - reduced | cytosol | 1.1.1.95 | NP_bin_60_GM000157 or NP_bin_60_GM001751 | -
PSERT: Phosphoserine transaminase | 3-Phosphohydroxypyruvate + L-Glutamate -> 2-Oxoglutarate + O-Phospho-L-serine | cytosol | 2.6.1.52 | NP_bin_60_GM001752 | -
PSP_L: Phosphoserine phosphatase (L-serine) | H2O + O-Phospho-L-serine -> Phosphate + L-Serine | cytosol | 3.1.3.3 | - | -
GHMT2r: Glycine hydroxymethyltransferase, reversible | L-Serine + 5,6,7,8-Tetrahydrofolate <-> Glycine + H2O + 5,10-Methylenetetrahydrofolate | cytosol | 2.1.2.1 | NP_bin_60_GM001302 | -
GLYAT: Glycine C-acetyltransferase | Acetyl-CoA + Glycine <-> L-2-Amino-3-oxobutanoate + Coenzyme A | cytosol | 2.3.1.29, 2.3.1.37 | NP_bin_60_GM000051 or NP_bin_60_GM000356 | -
SERD_L: L-serine deaminase | L-Serine -> Ammonium + Pyruvate | cytosol | 4.3.1.15, 4.3.1.17, 4.3.1.19 | NP_bin_60_GM001862 | -
SERD_D: D-serine deaminase | D-Serine -> Ammonium + Pyruvate | cytosol | 4.3.1.18 | NP_bin_60_GM000669 | -
THRD: L-threonine dehydrogenase | Nicotinamide adenine dinucleotide + L-Threonine -> L-2-Amino-3-oxobutanoate + H+ + Nicotinamide adenine dinucleotide - reduced | cytosol | 1.1.1.103 | NP_bin_60_GM001006 | -
HSDxi: Homoserine dehydrogenase  NADH   irreversible | L-Aspartate 4-semialdehyde + H+ + Nicotinamide adenine dinucleotide - reduced <-> L-Homoserine + Nicotinamide adenine dinucleotide | cytosol | 1.1.1.3 | - | -

Genes: NP_bin_60_GM001374, NP_bin_60_GM001302, NP_bin_60_GM000051, NP_bin_60_GM000356, NP_bin_60_GM000157, NP_bin_60_GM001751, NP_bin_60_GM001752, NP_bin_60_GM000669, NP_bin_60_GM001862, NP_bin_60_GM001006